One subsystem of KpSC_pan_metabolic_model_v2 (lazzarigioele/paper_gempipe), a genome-scale metabolic model of Klebsiella pneumoniae subsp. pneumoniae MGH 78578: 369 reactions and 300 genes (part 3 of 3).
The model file names no subsystems; reactions are grouped by the subsystem or pathway that their identifiers have in BiGG, VMH, KEGG or MetaCyc, so a group may be only a fragment of its pathway.

- Chloramphenicol [periplasm] => Chloramphenicol [cytosol]. Chloramphenicol transport via diffusion periplasm to cytosol, no gene assigned.
- Creatine cytosol [periplasm] + H+ [periplasm] <=> Creatine cytosol [cytosol] + H+ [cytosol]. Creatine transport via proton symport reversible periplasm, no gene assigned.
- Cu+ [cytosol] => Cu+ [periplasm]. Copper transport out via permease (no H+), encoded by KPN_03691 or KPN_00446 or 16703_5_22_00685 or KPN_00543 or KPN_04556 or KPN_03353 or KPN_00837.
- 2,3-Dihydroxypropane-1-sulfonate [cytosol] => 2,3-Dihydroxypropane-1-sulfonate [periplasm]. 2,3-dihydroxypropane 1-sulfonate transporter, encoded by K_africana_200023T_04823.
- Deoxyribose [periplasm] + H+ [periplasm] <=> Deoxyribose [cytosol] + H+ [cytosol]. Deoxy D ribose transport via proton symport periplasm, no gene assigned.
- 1-deoxy-D-xylulose [periplasm] + H+ [periplasm] => 1-deoxy-D-xylulose [cytosol] + H+ [cytosol]. 1-deoxy-d-xyluose transport, no gene assigned.
- Ethanolamine [periplasm] + H+ [periplasm] => Ethanolamine [cytosol] + H+ [cytosol]. Ethanolamine transport in via proton symport, encoded by KPN_02786 or KPN_00308.
- Flavin adenine dinucleotide oxidized [cytosol] => Flavin adenine dinucleotide oxidized [periplasm]. FAD transporter periplasm, encoded by KPN_02447.
- ATP [cytosol] + Enterochelin [cytosol] + H2O [cytosol] => ADP [cytosol] + Enterochelin [periplasm] + H+ [cytosol] + Phosphate [cytosol]. Enterochelin transport2 via ABC system periplasm, encoded by Klebsiella_pneumoniae_INF078_05242.
- FMN [cytosol] => FMN [periplasm]. FMN transporter periplasm, encoded by KPN_02447.
- Formamide [periplasm] <=> Formamide [cytosol]. Formamide transport, no gene assigned.
- Fructoselysine [periplasm] + H+ [periplasm] => Fructoselysine [cytosol] + H+ [cytosol]. Fructoselysine transport via proton symport (periplasm), no gene assigned.
- D-Fructuronate [periplasm] + H+ [periplasm] <=> D-Fructuronate [cytosol] + H+ [cytosol]. D-fructuronate transport via proton symport reversible (periplasm), encoded by Klebsiella_pneumoniae_KSB2_9B_05020 or KPN_01601.
- Fluoride [cytosol] => Fluoride [periplasm]. F- efflux transport, encoded by KPN_00657.
- ATP [cytosol] + Glycerol 2-phosphate [periplasm] + H2O [cytosol] => ADP [cytosol] + Glycerol 2-phosphate [cytosol] + H+ [cytosol] + Phosphate [cytosol]. Sn-Glycerol 2-phosphate transport via ABC system (periplasm), encoded by ugpC [KPN_03810] and ugpB [KPN_03813] and ugpE [KPN_03811] and ugpA [KPN_03812].
- L-gulonate [periplasm] + H+ [periplasm] <=> L-gulonate [cytosol] + H+ [cytosol]. L-gulonate transport, no gene assigned.
- H+ [periplasm] + Hexanoate (n-C6:0) [periplasm] <=> H+ [cytosol] + Hexanoate (n-C6:0) [cytosol]. Hexanoate transport via proton symport reversible (periplasm), encoded by 16870_8_36_02669.
- Hypoxanthine [periplasm] <=> Hypoxanthine [cytosol]. Hypoxanthine transport (periplasm), encoded by KPN_04465.
- Isocitrate [periplasm] => Isocitrate [cytosol]. Isocitrate transport periplasm, encoded by K_quasi_quasi_SB98_01440 and K_quasi_quasi_U41_01479 and K_quasi_quasi_U41_01478.
- L-alanine-D-glutamate [periplasm] + H+ [periplasm] => L-alanine-D-glutamate [cytosol] + H+ [cytosol]. L-alanyl-D-glutamate transport in via proton symport (periplasm), encoded by KPN_00720 or KPN_01972 or KPN_03861 or KPN_00501.
- L-alanine-L-glutamate [periplasm] + H+ [periplasm] => L-alanine-L-glutamate [cytosol] + H+ [cytosol]. L-alanyl-L-glutamate transport in via proton symport (periplasm), encoded by KPN_01972 or KPN_03861 or KPN_00501 or KPN_00720.
- H+ [periplasm] + Lipoate [periplasm] => H+ [cytosol] + Lipoate [cytosol]. Lipoate transport via proton symport (periplasm), no gene assigned.
- M-Xylene [periplasm] <=> M-Xylene [cytosol]. Passive diffusion, encoded by KPN_SPONT.
- Methanol [periplasm] <=> Methanol [cytosol]. Methanol reversible transport via diffusion (periplasm), no gene assigned.
- ATP [cytosol] + H2O [cytosol] + Methylphosphonic acid [periplasm] => ADP [cytosol] + H+ [cytosol] + Methylphosphonic acid [cytosol] + Phosphate [cytosol]. Methylpshophonic acid abc transporter, encoded by (KPN_00286 or KPN_00287 or Klebsiella_pneumoniae_INF341_05254) and (Klebsiella_pneumoniae_INF341_05255 or 16870_8_31_03341) and (Klebsiella_pneumoniae_INF341_05256 or KPN_00288).
- 2 H+ [periplasm] + Oxaloacetate [periplasm] => 2 H+ [cytosol] + Oxaloacetate [cytosol]. Oxaloacetate transport via proton symport 2 H periplasm, encoded by dctA [KPN_03878].
- Phosphoenolpyruvate [periplasm] + Phosphate [cytosol] => Phosphoenolpyruvate [cytosol] + Phosphate [periplasm]. Phosphoenolpyruvate phosphate antiporter periplasm, encoded by KPN_01724.
- N-Acetyl-D-glucosamine [periplasm] + Phosphoenolpyruvate [cytosol] => N-Acetyl-D-glucosamine 6-phosphate [cytosol] + Pyruvate [cytosol]. N-Acetyl-D-glucosamine transport via PEP:Pyr PTS  (periplasm), encoded by (crr [KPN_02764] and ptsG [KPN_01099] and ptsI [KPN_02763] and ptsH [KPN_02762]) or (nagE [KPN_00700] and ptsI [KPN_02763] and ptsH [KPN_02762]).
- N-Acetyl-D-mannosamine [periplasm] + Phosphoenolpyruvate [cytosol] => N-Acetyl-D-mannosamine 6-phosphate [cytosol] + Pyruvate [cytosol]. N-acetyl-D-mannosamine transport via PTS  (periplasm), encoded by manZ [KPN_02335] and ptsI [KPN_02763] and manY [KPN_02334] and manX [KPN_02333] and ptsH [KPN_02762].
- N-Acetylmuramate [periplasm] + Phosphoenolpyruvate [cytosol] => N-acetylmuramate 6-phosphate [cytosol] + Pyruvate [cytosol]. N-acetylmuramate transport via PEP:Pyr PTS (periplasm), encoded by crr [KPN_02764] and ptsI [KPN_02763] and KPN_04044 and ptsH [KPN_02762].
- L-Ascorbate [periplasm] + Phosphoenolpyruvate [cytosol] => L-ascorbate-6-phosphate [cytosol] + Pyruvate [cytosol]. L-ascorbate transport via PEP:Pyr PTS (periplasm), encoded by ptxA [KPN_04588] and ulaA [KPN_04586] and sgaB [KPN_04587] and ptsI [KPN_02763] and ptsH [KPN_02762].
- D-Fructose [periplasm] + Phosphoenolpyruvate [cytosol] => D-Fructose 6-phosphate [cytosol] + Pyruvate [cytosol]. Fructose transport via PEP:Pyr PTS (f6p generating) (periplasm), encoded by manZ [KPN_02335] and ptsI [KPN_02763] and manY [KPN_02334] and manX [KPN_02333] and ptsH [KPN_02762].
- D-Fructose [periplasm] + Phosphoenolpyruvate [cytosol] => D-Fructose 1-phosphate [cytosol] + Pyruvate [cytosol]. D-fructose transport via PEP:Pyr PTS (periplasm), encoded by fruA [KPN_02598] and fruB [KPN_02600] and ptsI [KPN_02763] and ptsH [KPN_02762].
- Galactitol [periplasm] + Phosphoenolpyruvate [cytosol] => Galactitol 1-phosphate [cytosol] + Pyruvate [cytosol]. Galactitol transport via PEP:Pyr PTS (periplasm), encoded by gatA [KPN_03548] and gatB [KPN_03549] and ptsI [KPN_02763] and gatC [KPN_03550] and ptsH [KPN_02762].
- D-Glucosamine [periplasm] + Phosphoenolpyruvate [cytosol] => D-Glucosamine 6-phosphate [cytosol] + Pyruvate [cytosol]. D-glucosamine transport via PEP:Pyr PTS (periplasm), encoded by manZ [KPN_02335] and ptsI [KPN_02763] and manY [KPN_02334] and manX [KPN_02333] and ptsH [KPN_02762].
- D-Glucose [periplasm] + Phosphoenolpyruvate [cytosol] => D-Glucose 6-phosphate [cytosol] + Pyruvate [cytosol]. D-glucose transport via PEP:Pyr PTS (periplasm), encoded by (manZ [KPN_02335] and ptsI [KPN_02763] and manY [KPN_02334] and ptsH [KPN_02762] and manX [KPN_02333]) or (crr [KPN_02764] and ptsI [KPN_02763] and malX [KPN_01512] and ptsH [KPN_02762]) or (crr [KPN_02764] and ptsI [KPN_02763] and ptsG [KPN_01099] and ptsH [KPN_02762]).
- Maltose [periplasm] + Phosphoenolpyruvate [cytosol] => Maltose 6'-phosphate [cytosol] + Pyruvate [cytosol]. Maltose transport via PEP:Pyr PTS (periplasm), encoded by crr [KPN_02764] and malX [KPN_01512] and ptsI [KPN_02763] and ptsH [KPN_02762].
- D-Mannose [periplasm] + Phosphoenolpyruvate [cytosol] => D-Mannose 6-phosphate [cytosol] + Pyruvate [cytosol]. D-mannose transport via PEP:Pyr PTS (periplasm), encoded by manZ [KPN_02335] and ptsI [KPN_02763] and manY [KPN_02334] and manX [KPN_02333] and ptsH [KPN_02762].
- D-Mannitol [periplasm] + Phosphoenolpyruvate [cytosol] => D-Mannitol 1-phosphate [cytosol] + Pyruvate [cytosol]. Mannitol transport via PEP:Pyr PTS (periplasm), encoded by ptsI [KPN_02763] and mtlA [KPN_03942] and ptsH [KPN_02762].
- Phosphoenolpyruvate [cytosol] + D-Sorbitol [periplasm] => Pyruvate [cytosol] + D-Sorbitol 6-phosphate [cytosol]. D-sorbitol transport via PEP:Pyr PTS (periplasm), encoded by srlA [KPN_03037] and srlE [KPN_03038] and ptsI [KPN_02763] and srlB [KPN_03039] and ptsH [KPN_02762].
- Phosphoenolpyruvate [cytosol] + Sucrose [periplasm] => Pyruvate [cytosol] + Sucrose 6-phosphate [cytosol]. Sucrose transport via PEP:Pyr  (periplasm), encoded by KPN_00514.
- Phosphoenolpyruvate [cytosol] + Trehalose [periplasm] => Pyruvate [cytosol] + Alpha,alpha'-Trehalose 6-phosphate [cytosol]. Trehalose transport via PEP:Pyr PTS (periplasm) (EC 2.7.1.69), encoded by (crr [KPN_02764] and treB [KPN_04652] and ptsI [KPN_02763] and ptsH [KPN_02762]) or KPN_04086.
- Phosphoenolpyruvate [cytosol] + D-tagatose [periplasm] => Pyruvate [cytosol] + D-tagatose-1-phosphate [cytosol]. D-tagatose transport via PEPPyr PTS periplasm, encoded by KPN_03546 and KPN_03545.
- Arbutin [periplasm] + Phosphoenolpyruvate [cytosol] => Arbutin 6-phosphate [cytosol] + Pyruvate [cytosol]. Arbutin transport via PEP:Pyr PTS (periplasm), encoded by ptsH [KPN_02762] and ptsI [KPN_02763] and KPN_03051.
- 2 Deoxy D glucose [periplasm] + Phosphoenolpyruvate [cytosol] => 2 Deoxy D glucose 6 phosphate [cytosol] + Pyruvate [cytosol]. 2-Deoxy-D-glucose transport via PEP:Pyr PTS (periplasm), encoded by ptsH [KPN_02762] and manX [KPN_02333] and manZ [KPN_02335] and ptsI [KPN_02763] and manY [KPN_02334].
- N-Acetyl-D-galactosamine [periplasm] + 2 H+ [periplasm] + Phosphoenolpyruvate [cytosol] => N Acetyl D galactosamine 6 phosphate [cytosol] + Pyruvate [cytosol]. N-Acetyl-D-galactosamine transport via PEP:Pyr PTS (periplasm), encoded by Klebsiella_pneumoniae_INF151_05609 and Klebsiella_pneumoniae_INF151_05610 and Klebsiella_pneumoniae_INF151_05611 and Klebsiella_pneumoniae_INF151_05612 and Klebsiella_pneumoniae_INF151_05613.
- Cellobiose [extracellular space] + Phosphoenolpyruvate [cytosol] => 6-Phospho-beta-D-glucosyl-(1,4)-D-glucose [cytosol] + Pyruvate [cytosol]. Cellobiose transport via PEPPyr PTS, encoded by ptsH [KPN_02762] and ptsI [KPN_02763] and (KPN_03051 or (KPN_01232 and (KPN_01231 or Klebsiella_variicola_KSB2_3A_01375) and (KPN_01230 or Klebsiella_variicola_KSB2_3A_01374))).
- N,N'-diacetylchitobiose [periplasm] + Phosphoenolpyruvate [cytosol] => Diacetylchitobiose-6-phosphate [cytosol] + Pyruvate [cytosol]. Chitobiose transport via PEP:Pyr PTS (periplasm), encoded by KPN_01230 and KPN_01231 and KPN_01232 and ptsH [KPN_02762] and ptsI [KPN_02763].
- Cellobiose [periplasm] + Phosphoenolpyruvate [cytosol] => Cellobiose 6 phosphate [cytosol] + Pyruvate [cytosol]. Cellobiose transport via PEPPyr periplasm, encoded by ptsH [KPN_02762] and ptsI [KPN_02763] and (KPN_03051 or (KPN_01232 and (KPN_01231 or Klebsiella_variicola_KSB2_3A_01375) and (KPN_01230 or Klebsiella_variicola_KSB2_3A_01374))).
- Phosphoenolpyruvate [cytosol] + Salicin [periplasm] => Pyruvate [cytosol] + Salicin 6-phosphate [cytosol]. Salicin transport via PEPPyr periplasm, encoded by ptsH [KPN_02762] and ptsI [KPN_02763] and (KPN_03051 or (KPN_01232 and (KPN_01231 or Klebsiella_variicola_KSB2_3A_01375) and (KPN_01230 or Klebsiella_variicola_KSB2_3A_01374))).
- Pyridoxamine [periplasm] => Pyridoxamine [cytosol]. Pyridoxamine import, no gene assigned.
- Pyridoxine [periplasm] => Pyridoxine [cytosol]. Pyridoxine import, no gene assigned.
- Pyridoxal [periplasm] => Pyridoxal [cytosol]. Pyridoxal import, no gene assigned.
- Quinate [periplasm] <=> Quinate [cytosol]. Quinate transport (periplasm), no gene assigned.
- ATP [cytosol] + H2O [cytosol] + Salmochelin-S4 [cytosol] => ADP [cytosol] + H+ [cytosol] + Phosphate [cytosol] + Salmochelin-S4 [periplasm]. Salmochelin S4 transport via ABC system periplasm, encoded by Klebsiella_pneumoniae_INF078_05242.
- Salmochelin-SX [periplasm] <=> Salmochelin-SX [cytosol]. Salmochelin SX facilitated transport periplasm, no gene assigned.
- Sulphoquinovose [periplasm] => Sulphoquinovose [cytosol]. Sulfoquinovose transporter, encoded by K_africana_200023T_04824.
- 3 H+ [periplasm] + D-tartrate [periplasm] => 3 H+ [cytosol] + D-tartrate [cytosol]. D-tartrate transport via proton symport (3 H) (periplasm), encoded by dcuB [KPN_04367].
- Toluene [periplasm] <=> Toluene [cytosol]. Toluene transport via diffusion, encoded by KPN_SPONT.
- H+ [periplasm] + Urate [periplasm] => H+ [cytosol] + Urate [cytosol]. Uric acid transporter, encoded by Klebsiella_pneumoniae_KSB2_1B_04905 or K_quasi_quasi_SB1124_05177.
- L-Alanine [periplasm] + ATP [cytosol] + H2O [cytosol] => ADP [cytosol] + L-Alanine [cytosol] + H+ [cytosol] + Phosphate [cytosol]. L-alanine transport via ABC system (periplasm), encoded by livH [KPN_03819] and livF [KPN_03816] and livG [KPN_03817] and livJ [KPN_03822] and livM [KPN_03818].
- L-Alanine [cytosol] => L-Alanine [periplasm]. L-alanine export via facilited diffusion, encoded by KPN_02999.
- L-Alanine [periplasm] + H+ [periplasm] => L-Alanine [cytosol] + H+ [cytosol]. L-alanine transport in via proton symport (periplasm), encoded by cycA [KPN_04601].
- L-Alanine [periplasm] + Sodium [periplasm] => L-Alanine [cytosol] + Sodium [cytosol]. L-alanine transport in via sodium symport (periplasm), encoded by yaaJ [KPN_00007].
- L-Arabinose [periplasm] + H+ [periplasm] <=> L-Arabinose [cytosol] + H+ [cytosol]. L-arabinose transport via proton symport (periplasm), encoded by araE [KPN_03264] or AFBMIAHL_04773.
- L-Arabinose [cytosol] + H+ [periplasm] => L-Arabinose [periplasm] + H+ [cytosol]. L-arabinose transport via proton antiport (periplasm), encoded by sotB [KPN_01628].
- L-Arabinose [periplasm] + ATP [cytosol] + H2O [cytosol] => ADP [cytosol] + L-Arabinose [cytosol] + H+ [cytosol] + Phosphate [cytosol]. L-arabinose transport via ABC system (periplasm) (EC 3.6.3.17), encoded by KPN_02394 and KPN_02396 and Klebsiella_pneumoniae_INF361_01693.
- L-Arginine [periplasm] + Ornithine [cytosol] <=> L-Arginine [cytosol] + Ornithine [periplasm]. Arginine/ornithine antiporter (periplasm), encoded by ydgI [KPN_01524].
- L-Arginine [cytosol] + H+ [periplasm] => L-Arginine [periplasm] + H+ [cytosol]. L-arginine transport out via proton antiport (cytoplasm to periplasm), encoded by yggA [KPN_03352].
- L-Arginine [periplasm] + ATP [cytosol] + H2O [cytosol] => ADP [cytosol] + L-Arginine [cytosol] + H+ [cytosol] + Phosphate [cytosol]. L-arginine transport via ABC system (periplasm) (EC 3.6.3.21), encoded by (argT [KPN_02700] and hisQ [KPN_02698] and hisM [KPN_02697] and hisP [KPN_02696]) or (artP [KPN_00897] and artJ [KPN_00893] and artI [KPN_00896] and artM [KPN_00894] and artQ [KPN_00895]).
- ATP [cytosol] + H2O [cytosol] + Ornithine [periplasm] => ADP [cytosol] + H+ [cytosol] + Ornithine [cytosol] + Phosphate [cytosol]. Ornithine transport via ABC system (periplasm) (EC 3.6.3.21), encoded by argT [KPN_02700] and hisQ [KPN_02698] and hisM [KPN_02697] and hisP [KPN_02696].
- 1,5-Diaminopentane [cytosol] + H+ [periplasm] + L-Lysine [periplasm] => 1,5-Diaminopentane [periplasm] + H+ [cytosol] + L-Lysine [cytosol]. Lysine/Cadaverine antiporter (periplasm), encoded by cadB [KPN_00499].
- H+ [periplasm] + L-Lysine [cytosol] => H+ [cytosol] + L-Lysine [periplasm]. L-lysine transport out via proton antiport (cytoplasm to periplasm), encoded by yggA [KPN_03352].
- ATP [cytosol] + H2O [cytosol] + L-Lysine [periplasm] => ADP [cytosol] + H+ [cytosol] + L-Lysine [cytosol] + Phosphate [cytosol]. L-lysine transport via ABC system (periplasm) (EC 3.6.3.21), encoded by argT [KPN_02700] and hisQ [KPN_02698] and hisM [KPN_02697] and hisP [KPN_02696].
- H+ [periplasm] + L-Lysine [periplasm] => H+ [cytosol] + L-Lysine [cytosol]. L-lysine transport in via proton symport (periplasm), encoded by lysP [KPN_02594].
- ATP [cytosol] + L-Cysteine [cytosol] + H2O [cytosol] => ADP [cytosol] + L-Cysteine [periplasm] + H+ [cytosol] + Phosphate [cytosol]. L-cysteine export via ABC system (cytoplasm to periplasm) (EC 3.6.3.21), encoded by cydD [KPN_00919] and cydC [KPN_00918].
- ATP [cytosol] + L-Cysteine [periplasm] + H2O [cytosol] => ADP [cytosol] + L-Cysteine [cytosol] + H+ [cytosol] + Phosphate [cytosol]. L-cysteine uptake via ABC system (periplasm) (EC 3.6.3.21), encoded by KPN_02416 and KPN_02418 and KPN_02415.
- L-Cysteine [cytosol] => L-Cysteine [periplasm]. L-cysteine export via facilitated transport, encoded by KPN_00233 or eamA [KPN_01622].
- Formate [periplasm] + H+ [periplasm] => Formate [cytosol] + H+ [cytosol]. Formate transport via proton symport (uptake only, periplasm), encoded by focA [KPN_00932].
- Formate [cytosol] => Formate [periplasm]. Formate transport via diffusion (cytoplasm to periplasm), encoded by focA [KPN_00932].
- Glycine [periplasm] + H+ [periplasm] => Glycine [cytosol] + H+ [cytosol]. Glycine transport in via proton symport (periplasm), encoded by cycA [KPN_04601] or KPN_01014.
- Glycine [cytosol] <=> Glycine [periplasm]. Glycine transport via facillitated diffusion, encoded by glpF [KPN_04010].
- Glycine [periplasm] + Sodium [periplasm] => Glycine [cytosol] + Sodium [cytosol]. Glycine transport in via sodium symport (periplasm), encoded by yaaJ [KPN_00007].
- Guanosine [periplasm] + H+ [periplasm] => Guanosine [cytosol] + H+ [cytosol]. Guanosine transport in via proton symport (periplasm), encoded by nupG [KPN_03396].
- Guanosine [cytosol] + H+ [periplasm] => Guanosine [periplasm] + H+ [cytosol]. Guanosine transport out via proton antiport (periplasm), encoded by KPN_04065.
- ATP [cytosol] + Reduced glutathione [cytosol] + H2O [cytosol] => ADP [cytosol] + Reduced glutathione [periplasm] + H+ [cytosol] + Phosphate [cytosol]. Glutathione export via ABC system (cytoplasm to periplasm), encoded by cydD [KPN_00919] and cydC [KPN_00918].
- ATP [cytosol] + Reduced glutathione [periplasm] + H2O [cytosol] => ADP [cytosol] + Reduced glutathione [cytosol] + H+ [cytosol] + Phosphate [cytosol]. Reduced glutathione via ABC system (periplasm), encoded by yliC [KPN_00864] and yliD [KPN_00865] and yliB [KPN_00863] and yliA [KPN_00862].
- ATP [cytosol] + H2O [cytosol] + L-Isoleucine [periplasm] => ADP [cytosol] + H+ [cytosol] + L-Isoleucine [cytosol] + Phosphate [cytosol]. L-isoleucine transport via ABC system (periplasm), encoded by livH [KPN_03819] and livF [KPN_03816] and livG [KPN_03817] and livJ [KPN_03822] and livM [KPN_03818].
- H+ [periplasm] + L-Isoleucine [periplasm] <=> H+ [cytosol] + L-Isoleucine [cytosol]. L-isoleucine reversible transport via proton symport (periplasm), encoded by brnQ [KPN_00342].
- H+ [periplasm] + L-Isoleucine [cytosol] => H+ [cytosol] + L-Isoleucine [periplasm]. L-isoleucine transport out via proton antiport (periplasm), encoded by KPN_04531.
- H+ [cytosol] + Indole [cytosol] => H+ [periplasm] + Indole [periplasm]. Indole transport via proton symport, irreversible (periplasm), encoded by acrF [KPN_03673] and acrE [KPN_03672].
- H+ [periplasm] + Indole [periplasm] <=> H+ [cytosol] + Indole [cytosol]. Indole transport via proton symport, reversible (periplasm), encoded by mtr [KPN_03569].
- H+ [periplasm] + Inosine [periplasm] => H+ [cytosol] + Inosine [cytosol]. Inosine transport in via proton symport (periplasm), encoded by nupG [KPN_03396].
- H+ [periplasm] + Inosine [cytosol] => H+ [cytosol] + Inosine [periplasm]. Inosine transport out via proton antiport (perisplasm), encoded by KPN_04065.
- H+ [periplasm] + Lactose [cytosol] => H+ [cytosol] + Lactose [periplasm]. Lactose transport via proton aniport (periplasm), encoded by sotB [KPN_01628] or setB [KPN_02601] or setA [KPN_00070].
- H+ [periplasm] + Lactose [periplasm] <=> H+ [cytosol] + Lactose [cytosol]. Lactose transport via proton symport (periplasm), encoded by lacY [KPN_01609].
- ATP [cytosol] + H2O [cytosol] + L-Leucine [periplasm] => ADP [cytosol] + H+ [cytosol] + L-Leucine [cytosol] + Phosphate [cytosol]. L-leucine transport via ABC system (periplasm), encoded by (livH [KPN_03819] and livF [KPN_03816] and livJ [KPN_03822] and livG [KPN_03817] and livM [KPN_03818]) or (livH [KPN_03819] and livF [KPN_03816] and livK [KPN_03820] and livG [KPN_03817] and livM [KPN_03818]).
- H+ [periplasm] + L-Leucine [periplasm] <=> H+ [cytosol] + L-Leucine [cytosol]. L-leucine reversible transport via proton symport (periplasm), encoded by brnQ [KPN_00342].
- H+ [periplasm] + L-Leucine [cytosol] => H+ [cytosol] + L-Leucine [periplasm]. L-leucine transport out via proton antiport (periplasm), encoded by KPN_01168 or KPN_04531.
- H+ [periplasm] + Melibiose [periplasm] => H+ [cytosol] + Melibiose [cytosol]. Melibiose transport in via symport (periplasm), encoded by melB [KPN_04506] or EHJJNFNP_00706.
- H+ [periplasm] + Melibiose [cytosol] => H+ [cytosol] + Melibiose [periplasm]. Melibiose transport in via antiport (periplasm), encoded by sotB [KPN_01628].
- ATP [cytosol] + H2O [cytosol] + L-Methionine [periplasm] => ADP [cytosol] + H+ [cytosol] + L-Methionine [cytosol] + Phosphate [cytosol]. L-methionine transport via ABC system (periplasm), encoded by metQ [KPN_00211] and metN [KPN_00213] and metI [KPN_00212].
- H+ [periplasm] + L-Methionine [cytosol] => H+ [cytosol] + L-Methionine [periplasm]. L-methionine tranport out via proton antiport (periplasm), encoded by KPN_01168 or KPN_04531.
- H+ [periplasm] + Manganese [periplasm] => H+ [cytosol] + Manganese [cytosol]. Manganese (Mn+2) transport in via proton symport (periplasm), encoded by mntH [KPN_02743].
- Manganese [cytosol] => Manganese [periplasm]. Manganese transport in via permease (no H+), encoded by KPN_02337.
- H+ [periplasm] + L-Phenylalanine [periplasm] <=> H+ [cytosol] + L-Phenylalanine [cytosol]. L-phenylalanine reversible transport via proton symport (periplasm), encoded by KPN_00537 or aroP [KPN_00116].
- L-Phenylalanine [cytosol] => L-Phenylalanine [periplasm]. L-phenylalanine transport out (periplasm), encoded by KPN_01868.
- H+ [periplasm] + L-Serine [periplasm] <=> H+ [cytosol] + L-Serine [cytosol]. L-serine reversible transport via proton symport (periplasm), encoded by sdaC [KPN_03139] or tdcC [KPN_02294].
- L-Serine [cytosol] => L-Serine [periplasm]. L-serine export via facilitated transport, encoded by eamA [KPN_01622].
- Sodium [periplasm] + L-Serine [periplasm] => Sodium [cytosol] + L-Serine [cytosol]. L-serine via sodium symport (periplasm), encoded by ygjU [KPN_03517].
- ATP [cytosol] + H2O [cytosol] + Spermidine [periplasm] => ADP [cytosol] + H+ [cytosol] + Phosphate [cytosol] + Spermidine [cytosol]. Spermidine transport via ABC system (periplasm) (EC 3.6.3.31), encoded by (potA [KPN_01132] and potC [KPN_01130] and potB [KPN_01131] and potD [KPN_01129]) or (ydcT [KPN_01927] and ydcV [KPN_01925] and ydcS [KPN_01928] and ydcU [KPN_01926]).
- H+ [periplasm] + Spermidine [cytosol] => H+ [cytosol] + Spermidine [periplasm]. Spermidine transport out via proton antiport (periplasm), encoded by KPN_01565 and KPN_01566.
- ATP [cytosol] + H2O [cytosol] + L-Threonine [periplasm] => ADP [cytosol] + H+ [cytosol] + Phosphate [cytosol] + L-Threonine [cytosol]. L-threonine transport via ABC system (periplasm), encoded by livH [KPN_03819] and livF [KPN_03816] and livG [KPN_03817] and livJ [KPN_03822] and livM [KPN_03818].
- H+ [periplasm] + L-Threonine [cytosol] => H+ [cytosol] + L-Threonine [periplasm]. L-threonine efflux transport via proton antiport (periplasm), encoded by ybiF [KPN_00842] or rhtC [KPN_04318].
- H+ [periplasm] + L-Threonine [periplasm] <=> H+ [cytosol] + L-Threonine [cytosol]. L-threonine reversible transport via proton symport (periplasm), encoded by tdcC [KPN_02294].
- Sodium [periplasm] + L-Threonine [periplasm] => Sodium [cytosol] + L-Threonine [cytosol]. L-threonine  via sodium symport (periplasm), encoded by ygjU [KPN_03517].
- H+ [periplasm] + L-Tryptophan [periplasm] <=> H+ [cytosol] + L-Tryptophan [cytosol]. L-tryptophan reversible transport via proton symport (periplasm), encoded by mtr [KPN_03569] or aroP [KPN_00116].
- L-Tryptophan [cytosol] => L-Tryptophan [periplasm]. L-tryptophan transport out (periplasm), encoded by KPN_01868.
- H+ [periplasm] + L-Tyrosine [periplasm] <=> H+ [cytosol] + L-Tyrosine [cytosol]. L-tyrosine reversible transport via proton symport (periplasm), encoded by KPN_00537 or aroP [KPN_00116] or tyrP [KPN_02404].
- L-Tyrosine [cytosol] => L-Tyrosine [periplasm]. L-tyrosine transport out (periplasm), encoded by KPN_01868.
- ATP [cytosol] + H2O [cytosol] + L-Valine [periplasm] => ADP [cytosol] + H+ [cytosol] + Phosphate [cytosol] + L-Valine [cytosol]. L-valine transport via ABC system (periplasm), encoded by livH [KPN_03819] and livF [KPN_03816] and livJ [KPN_03822] and livG [KPN_03817] and livM [KPN_03818].
- H+ [periplasm] + L-Valine [periplasm] <=> H+ [cytosol] + L-Valine [cytosol]. L-valine reversible transport via proton symport (periplasm), encoded by brnQ [KPN_00342].
- H+ [periplasm] + L-Valine [cytosol] => H+ [cytosol] + L-Valine [periplasm]. L-valine transport out via proton antiport (periplasm), encoded by (KPN_03012 and KPN_03011) or KPN_04531.
- 4-Hydroxybenzoate [cytosol] + H+ [periplasm] => 4-Hydroxybenzoate [periplasm] + H+ [cytosol]. 4-hydroxybenzoate transport out via antiporter, encoded by KPN_03649 and KPN_03650.
- 4-Hydroxybenzoate [periplasm] + H+ [periplasm] <=> 4-Hydroxybenzoate [cytosol] + H+ [cytosol]. UHBZ1t LPAREN pp RPAREN, encoded by KPN_00382 or KPN_03917.
- ATP [cytosol] + L Cystine [periplasm] + H2O [cytosol] => ADP [cytosol] + L Cystine [cytosol] + H+ [cytosol] + Phosphate [cytosol]. L cystine uptake via ABC system periplasm (EC 3.6.3.21), no gene assigned.
- L Cystine [cytosol] => L Cystine [periplasm]. Cystine efflux transport, encoded by KPN_04240.
- D Arabinose [periplasm] + ATP [cytosol] + H2O [cytosol] <=> ADP [cytosol] + D Arabinose [cytosol] + H+ [cytosol] + Phosphate [cytosol]. D-arabinose transport via ABC system (periplasm), encoded by KPN_02396 and Klebsiella_pneumoniae_INF361_01693 and KPN_02394.
- D Arabinose [cytosol] + H+ [periplasm] => D Arabinose [periplasm] + H+ [cytosol]. D-arabinose transport via proton antiport (periplasm), encoded by sotB [KPN_01628].

Subsystem: Transport, Inner Membrane